GCA_030296915.1 (dienerlab/2026_strain_course): NAD salvage pathway II (PNC IV cycle)
Organism: an organism or community that the file does not name
5 reactions and 2 genes.

reaction | equation | compartment | EC | gene rule | PMID
rxn00105_c0: ATP:nicotinamide-nucleotide adenylyltransferase | ATP + Nicotinamide ribonucleotide <=> PPi + NAD | cytosol | 2.7.7.18 | - | -
rxn01669_c0: Nicotinamide-D-ribonucleotide amidohydrolase | H2O + Nicotinamide ribonucleotide => NH3 + Nicotinate ribonucleotide | cytosol | 3.5.1.42 | AP028031_1_892 | -
rxn02155_c0: ATP:nicotinamide-nucleotide adenylyltransferase | ATP + Nicotinate ribonucleotide <=> PPi + Deamido-NAD | cytosol | 2.7.7.18 | - | -
rxn00138_c0: deamido-NAD+:ammonia ligase (AMP-forming) | NH3 + ATP + Deamido-NAD => PPi + 2 H+ + NAD + AMP | cytosol | 6.3.5.1 | AP028031_1_2106 | -
rxn00190_c0: Deamido-NAD+:L-glutamine amido-ligase (AMP-forming) | H2O + ATP + L-Glutamine + Deamido-NAD => PPi + 2 H+ + NAD + L-Glutamate + AMP | cytosol | 6.3.5.1 | AP028031_1_2106 | -